A KEGG organism pathway
Organism: Oceanimonas sp. GK1 (Prokaryotes > Bacteria > other Gammaproteobacteria > Oceanimonas) (part 2 of 3)
Derived from the reference map by orthology, which does not show that the pathway is active here.

Reaction sequence 15:
2) O-Acetyl-L-serine + Hydrogen sulfide <=> L-Cysteine. O-Acetyl-L-serine + Hydrogen sulfide <=> L-Cysteine + Acetate (R00897, EC 2.5.1.47). Catalysed by cysteine synthase: GU3_12160, GU3_13485.

Reaction sequence 16 (genes listed for only part of it):
1) D-Glyceraldehyde 3-phosphate + Pyruvate <=> 1-Deoxy-D-xylulose 5-phosphate. Pyruvate + D-Glyceraldehyde 3-phosphate <=> 1-Deoxy-D-xylulose 5-phosphate + CO2 (R05636, EC 2.2.1.7). Catalysed by 1-deoxy-D-xylulose-5-phosphate synthase: GU3_05880.
2) 1-Deoxy-D-xylulose 5-phosphate <=> 2-C-Methyl-D-erythritol 4-phosphate. 2-C-Methyl-D-erythritol 4-phosphate + NADP+ <=> 1-Deoxy-D-xylulose 5-phosphate + NADPH + H+ (R05688, EC 1.1.1.267). Catalysed by 1-deoxy-D-xylulose-5-phosphate reductoisomerase: GU3_12960.
3) 2-C-Methyl-D-erythritol 4-phosphate <=> 4-(Cytidine 5'-diphospho)-2-C-methyl-D-erythritol. 2-C-Methyl-D-erythritol 4-phosphate + CTP <=> 4-(Cytidine 5'-diphospho)-2-C-methyl-D-erythritol + Diphosphate (R05633, EC 2.7.7.60). Catalysed by 2-C-methyl-D-erythritol 4-phosphate cytidylyltransferase: ispD (GU3_15125).
4) 4-(Cytidine 5'-diphospho)-2-C-methyl-D-erythritol <=> 2-Phospho-4-(cytidine 5'-diphospho)-2-C-methyl-D-erythritol. 4-(Cytidine 5'-diphospho)-2-C-methyl-D-erythritol + ATP <=> 2-Phospho-4-(cytidine 5'-diphospho)-2-C-methyl-D-erythritol + ADP (R05634, EC 2.7.1.148). Catalysed by 4-diphosphocytidyl-2-C-methyl-D-erythritol kinase: ipk (GU3_06250).
5) 2-Phospho-4-(cytidine 5'-diphospho)-2-C-methyl-D-erythritol <=> 2-C-Methyl-D-erythritol 2,4-cyclodiphosphate. 2-Phospho-4-(cytidine 5'-diphospho)-2-C-methyl-D-erythritol <=> 2-C-Methyl-D-erythritol 2,4-cyclodiphosphate + CMP (R05637, EC 4.6.1.12). Catalysed by 2-C-methyl-D-erythritol 2,4-cyclodiphosphate synthase: GU3_15120.
6) 2-C-Methyl-D-erythritol 2,4-cyclodiphosphate <=> 1-Hydroxy-2-methyl-2-butenyl 4-diphosphate. 2-C-Methyl-D-erythritol 2,4-cyclodiphosphate + 2 Reduced ferredoxin <=> 1-Hydroxy-2-methyl-2-butenyl 4-diphosphate + H2O + 2 Oxidized ferredoxin (R08689, EC 1.17.7.1). Catalysed by (E)-4-hydroxy-3-methylbut-2-enyl-diphosphate synthase: GU3_06600. Alternatively: 1-Hydroxy-2-methyl-2-butenyl 4-diphosphate + H2O + Oxidized flavodoxin <=> 2-C-Methyl-D-erythritol 2,4-cyclodiphosphate + Reduced flavodoxin (R10859, EC 1.17.7.3). Catalysed by (E)-4-hydroxy-3-methylbut-2-enyl-diphosphate synthase: GU3_06600.
7) 1-Hydroxy-2-methyl-2-butenyl 4-diphosphate <=> Isopentenyl diphosphate. 1-Hydroxy-2-methyl-2-butenyl 4-diphosphate + 2 Reduced ferredoxin + 2 H+ <=> Isopentenyl diphosphate + 2 Oxidized ferredoxin + H2O (R05884, EC 1.17.7.4). Catalysed by 4-hydroxy-3-methylbut-2-en-1-yl diphosphate reductase: ispH (GU3_04790).
8) Isopentenyl diphosphate <=> Dimethylallyl diphosphate. Reaction R01123. No gene is listed for this step.

Reaction sequence 17 (genes listed for only part of it):
1) L-Aspartate <=> 4-Phospho-L-aspartate. Reaction R00480 (GU3_11455, GU3_11955, thrA, metL), as in step 1 of reaction sequence 10.
2) 4-Phospho-L-aspartate <=> L-Aspartate 4-semialdehyde. Reaction R02291 (GU3_13720), as in step 2 of reaction sequence 10.
3) L-Aspartate 4-semialdehyde <=> (2S,4S)-4-Hydroxy-2,3,4,5-tetrahydrodipicolinate. L-Aspartate 4-semialdehyde + Pyruvate <=> (2S,4S)-4-Hydroxy-2,3,4,5-tetrahydrodipicolinate + H2O (R10147, EC 4.3.3.7). Catalysed by 4-hydroxy-tetrahydrodipicolinate synthase: GU3_02590, GU3_04515, GU3_15735.
4) (2S,4S)-4-Hydroxy-2,3,4,5-tetrahydrodipicolinate <=> 2,3,4,5-Tetrahydrodipicolinate. 2,3,4,5-Tetrahydrodipicolinate + NAD+ + H2O <=> (2S,4S)-4-Hydroxy-2,3,4,5-tetrahydrodipicolinate + NADH + H+ (R04198, EC 1.17.1.8). Catalysed by 4-hydroxy-tetrahydrodipicolinate reductase: GU3_12300. Alternatively: 2,3,4,5-Tetrahydrodipicolinate + NADP+ + H2O <=> (2S,4S)-4-Hydroxy-2,3,4,5-tetrahydrodipicolinate + NADPH + H+ (R04199, EC 1.17.1.8). Catalysed by 4-hydroxy-tetrahydrodipicolinate reductase: GU3_12300.
5) 2,3,4,5-Tetrahydrodipicolinate <=> LL-2,6-Diaminoheptanedioate. Reaction R07613. No gene is listed for this step.
6) LL-2,6-Diaminoheptanedioate <=> meso-2,6-Diaminoheptanedioate (R02735, EC 5.1.1.7). Catalysed by diaminopimelate epimerase: dapF (GU3_02435).
7) meso-2,6-Diaminoheptanedioate <=> L-Lysine. meso-2,6-Diaminoheptanedioate <=> L-Lysine + CO2 (R00451, EC 4.1.1.20). Catalysed by diaminopimelate decarboxylase: GU3_02430.

Reaction sequence 18:
1) 3-Dehydroshikimate <=> 3,4-Dihydroxybenzoate. 3-Dehydroshikimate <=> 3,4-Dihydroxybenzoate + H2O (R01627, EC 4.2.1.118). Catalysed by 3-dehydroshikimate dehydratase: GU3_03580.
2) 3,4-Dihydroxybenzoate => (3,4-Dihydroxybenzoyl)adenylate. ATP + 3,4-Dihydroxybenzoate <=> Diphosphate + (3,4-Dihydroxybenzoyl)adenylate (R12576, EC 6.2.1.62). Catalysed by 3,4-dihydroxybenzoate---[aryl-carrier protein] ligase: GU3_03570.
3) (3,4-Dihydroxybenzoyl)adenylate => 3,4-Dihydroxybenzoyl-[aryl-carrier protein]. (3,4-Dihydroxybenzoyl)adenylate + Aryl-carrier protein <=> AMP + 3,4-Dihydroxybenzoyl-[aryl-carrier protein] (R12577, EC 6.2.1.62). Catalysed by 3,4-dihydroxybenzoate---[aryl-carrier protein] ligase: GU3_03570.
4) New starting compound: Spermidine + Citrate => N-Citryl-spermidine. Spermidine + Citrate + ATP <=> N-Citryl-spermidine + AMP + Diphosphate (R12596, EC 6.3.2.-). Catalysed by spermidine-citrate ligase: GU3_03560.
5) N-Citryl-spermidine => N8,N'8-Citryl-bis(spermidine). N-Citryl-spermidine + Spermidine + ATP <=> N8,N'8-Citryl-bis(spermidine) + AMP + Diphosphate (R12598, EC 6.3.2.-). Catalysed by 3,4-dihydroxybenzoyl-citryl-spermidine/N-citryl-spermidine--spermidine ligase: GU3_03565.
6) N8,N'8-Citryl-bis(spermidine) => N1-(3,4-Dihydroxybenzoyl)-N8,N'8-citryl-bis(spermidine). N8,N'8-Citryl-bis(spermidine) + 3,4-Dihydroxybenzoyl-[aryl-carrier protein] <=> N1-(3,4-Dihydroxybenzoyl)-N8,N'8-citryl-bis(spermidine) + Aryl-carrier protein (R12600). Catalysed by petrobactin synthase: GU3_03575.
7) From the product of step 4: N-Citryl-spermidine + 3,4-Dihydroxybenzoyl-[aryl-carrier protein] => N1-(3,4-Dihydroxybenzoyl)-N8-citryl spermidine. N-Citryl-spermidine + 3,4-Dihydroxybenzoyl-[aryl-carrier protein] <=> N1-(3,4-Dihydroxybenzoyl)-N8-citryl spermidine + Aryl-carrier protein (R12597). Catalysed by petrobactin synthase: GU3_03575.
8) N1-(3,4-Dihydroxybenzoyl)-N8-citryl spermidine => N1-(3,4-Dihydroxybenzoyl)-N8,N'8-citryl-bis(spermidine). N1-(3,4-Dihydroxybenzoyl)-N8-citryl spermidine + Spermidine + ATP <=> N1-(3,4-Dihydroxybenzoyl)-N8,N'8-citryl-bis(spermidine) + AMP + Diphosphate (R12599, EC 6.3.2.-). Catalysed by 3,4-dihydroxybenzoyl-citryl-spermidine/N-citryl-spermidine--spermidine ligase: GU3_03565.
9) N1-(3,4-Dihydroxybenzoyl)-N8,N'8-citryl-bis(spermidine) => Petrobactin. N1-(3,4-Dihydroxybenzoyl)-N8,N'8-citryl-bis(spermidine) + 3,4-Dihydroxybenzoyl-[aryl-carrier protein] <=> Petrobactin + Aryl-carrier protein (R12601). Catalysed by petrobactin synthase: GU3_03575.

Reaction sequence 19 (genes listed for only part of it):
1) Ammonia <=> L-Glutamine. ATP + L-Glutamate + Ammonia <=> ADP + Orthophosphate + L-Glutamine (R00253, EC 6.3.1.2). Catalysed by glutamine synthetase: GU3_00180, glnA (GU3_02690), GU3_12005, GU3_12010.
2) L-Glutamine <=> Carbamoyl phosphate. 2 ATP + L-Glutamine + HCO3- + H2O <=> 2 ADP + Orthophosphate + L-Glutamate + Carbamoyl phosphate (R00575, EC 6.3.5.5). Catalysed by carbamoyl-phosphate synthase large subunit: carB (GU3_12290); carbamoyl-phosphate synthase small subunit: GU3_12295.
3) Carbamoyl phosphate <=> L-Citrulline. Carbamoyl phosphate + L-Ornithine <=> Orthophosphate + L-Citrulline (R01398, EC 2.1.3.3). Catalysed by ornithine carbamoyltransferase: GU3_00975.
4) L-Citrulline <=> N-(L-Arginino)succinate. ATP + L-Citrulline + L-Aspartate <=> AMP + Diphosphate + N-(L-Arginino)succinate (R01954, EC 6.3.4.5). Catalysed by argininosuccinate synthase: GU3_00970.
5) N-(L-Arginino)succinate <=> L-Arginine. N-(L-Arginino)succinate <=> Fumarate + L-Arginine (R01086, EC 4.3.2.1). Catalysed by argininosuccinate lyase: GU3_00965.
6) L-Arginine <=> CO2 + Ammonia. Reaction R13308. No gene is listed for this step.

Reaction sequence 20 (genes listed for only part of it):
1) Dimethylallyl diphosphate + Isopentenyl diphosphate <=> Geranyl diphosphate. Dimethylallyl diphosphate + Isopentenyl diphosphate <=> Diphosphate + Geranyl diphosphate (R01658, EC 2.5.1.1). Catalysed by farnesyl diphosphate synthase: GU3_05885.
2) Geranyl diphosphate + Isopentenyl diphosphate <=> trans,trans-Farnesyl diphosphate. Geranyl diphosphate + Isopentenyl diphosphate <=> Diphosphate + trans,trans-Farnesyl diphosphate (R02003, EC 2.5.1.10). Catalysed by farnesyl diphosphate synthase: GU3_05885.
3) trans,trans-Farnesyl diphosphate + Isopentenyl diphosphate <=> Geranylgeranyl diphosphate. Reaction R02061. No gene is listed for this step.

Further reactions:
  3-Oxo-OPC8-CoA <=> OPC6-CoA. OPC6-CoA + Acetyl-CoA <=> CoA + 3-Oxo-OPC8-CoA (R07891, EC 2.3.1.16). Catalysed by acetyl-CoA acyltransferase: fadA (GU3_01850), fadI (GU3_11630).
  3-Oxo-OPC6-CoA <=> OPC4-CoA. OPC4-CoA + Acetyl-CoA <=> CoA + 3-Oxo-OPC6-CoA (R07895, EC 2.3.1.16). Catalysed by acetyl-CoA acyltransferase: fadA, fadI.
  3-Oxo-OPC4-CoA <=> (+)-7-Isojasmonic acid CoA. (+)-7-Isojasmonic acid CoA + Acetyl-CoA <=> CoA + 3-Oxo-OPC4-CoA (R07899, EC 2.3.1.16). Catalysed by acetyl-CoA acyltransferase: fadA, fadI.
  Acetyl-CoA <=> Acetoacetyl-CoA. 2 Acetyl-CoA <=> CoA + Acetoacetyl-CoA (R00238, EC 2.3.1.16, 2.3.1.9). Catalysed by acetyl-CoA C-acetyltransferase: GU3_11250, GU3_15200; acetyl-CoA acyltransferase: fadA, fadI.
  trans-Anhydromevalonate 5-phosphate <=> Isopentenyl phosphate. trans-Anhydromevalonate 5-phosphate <=> Isopentenyl phosphate + CO2 (R12895, EC 4.1.1.126). Catalysed by flavin prenyltransferase: GU3_03765.
  (1R,6R)-6-Hydroxy-2-succinylcyclohexa-2,4-diene-1-carboxylate <=> 2-Succinylbenzoate. 2-Succinylbenzoate + H2O <=> (1R,6R)-6-Hydroxy-2-succinylcyclohexa-2,4-diene-1-carboxylate (R04031, EC 4.2.1.113). Catalysed by o-succinylbenzoate synthase: GU3_01695.
  1,4-Dihydroxy-2-naphthoyl-CoA <=> 1,4-Dihydroxy-2-naphthoate. 1,4-Dihydroxy-2-naphthoyl-CoA + H2O <=> 1,4-Dihydroxy-2-naphthoate + CoA (R07262, EC 3.1.2.28). Catalysed by 1,4-dihydroxy-2-naphthoyl-CoA hydrolase: GU3_06730.
  2-Phosphoglycolate <=> Glycolate. 2-Phosphoglycolate + H2O <=> Glycolate + Orthophosphate (R01334, EC 3.1.3.18). Catalysed by phosphoglycolate phosphatase: GU3_09830, GU3_14910.
  Glycolate + Oxygen <=> Glyoxylate + Hydrogen peroxide (R00475, EC 1.1.3.15). Catalysed by glycolate dehydrogenase FAD-linked subunit: GU3_02055; glycolate dehydrogenase FAD-binding subunit: glcE (GU3_02060); glycolate dehydrogenase iron-sulfur subunit: glcF (GU3_02065).
  Glyoxylate + L-Glutamate <=> 2-Oxoglutarate + Glycine. Glycine + 2-Oxoglutarate <=> Glyoxylate + L-Glutamate (R00372, EC 2.6.1.-). Catalysed by 2-aminoadipate transaminase: GU3_04555.
  Glycine <=> L-Serine. 5,10-Methylenetetrahydrofolate + Glycine + H2O <=> Tetrahydrofolate + L-Serine (R00945, EC 2.1.2.1). Catalysed by glycine hydroxymethyltransferase: glyA (GU3_05745), glyA (GU3_08130).
  Hydroxypyruvate <=> D-Glycerate. D-Glycerate + NAD+ <=> Hydroxypyruvate + NADH + H+ (R01388, EC 1.1.1.29). Catalysed by glycerate dehydrogenase: GU3_05510.
  Glycine <=> Ammonia. Glycine + Tetrahydrofolate + NAD+ <=> 5,10-Methylenetetrahydrofolate + Ammonia + CO2 + NADH + H+ (R01221, EC 1.4.1.27). Catalysed by glycine cleavage system P protein (glycine dehydrogenase): GU3_07460; dihydrolipoyl dehydrogenase: GU3_15335; glycine cleavage system T protein (aminomethyltransferase): gcvT (GU3_07450); glycine cleavage system H protein: GU3_07455.
  1,4-Dihydroxy-2-naphthoate + all-trans-Polyprenyl diphosphate <=> Demethylmenaquinol. all-trans-Polyprenyl diphosphate + 1,4-Dihydroxy-2-naphthoate <=> Demethylmenaquinol + Diphosphate + CO2 (R10757, EC 2.5.1.74). Catalysed by 1,4-dihydroxy-2-naphthoate polyprenyltransferase: GU3_01690.
  Demethylmenaquinol <=> Menaquinol. Demethylmenaquinol + S-Adenosyl-L-methionine <=> Menaquinol + S-Adenosyl-L-homocysteine (R09736, EC 2.1.1.163). Catalysed by demethylmenaquinone methyltransferase / 2-methoxy-6-polyprenyl-1,4-benzoquinol methylase: GU3_00810.
  D-Fructose 6-phosphate <=> D-Mannose 6-phosphate. D-Mannose 6-phosphate <=> D-Fructose 6-phosphate (R00772, EC 5.3.1.8). Catalysed by mannose-1-phosphate guanylyltransferase / mannose-6-phosphate isomerase: GU3_14715.
  D-Mannose 6-phosphate <=> D-Mannose 1-phosphate (R01818, EC 5.4.2.8). Catalysed by phosphomannomutase: GU3_14765.
  D-Mannose 1-phosphate <=> GDP-mannose. GTP + D-Mannose 1-phosphate <=> Diphosphate + GDP-mannose (R00885, EC 2.7.7.13). Catalysed by mannose-1-phosphate guanylyltransferase / mannose-6-phosphate isomerase: GU3_14715.
  Anthraniloyl-CoA <=> 2-Methylquinolin-4-ol. Anthraniloyl-CoA + 2 Malonyl-CoA <=> 2-Methylquinolin-4-ol + 3 CO2 + 3 CoA (R12049, EC 2.3.1.-). Catalysed by acyl carrier protein: acpP (GU3_09870), GU3_11710.
  Indoleglycerol phosphate <=> Indole. Indoleglycerol phosphate <=> Indole + D-Glyceraldehyde 3-phosphate (R02340, EC 4.2.1.20). Catalysed by tryptophan synthase alpha chain: GU3_12595; tryptophan synthase beta chain: GU3_02985, GU3_12590.
  L-Methionine <=> S-Adenosyl-L-methionine. Orthophosphate + Diphosphate + S-Adenosyl-L-methionine <=> ATP + L-Methionine + H2O (R00177, EC 2.5.1.6). Catalysed by S-adenosylmethionine synthetase: GU3_08350.
  Prephenate <=> L-Arogenate. Oxaloacetate + L-Arogenate <=> L-Aspartate + Prephenate (R01731, EC 2.6.1.57). Catalysed by aromatic-amino-acid transaminase: GU3_10435.
  L-Arogenate <=> L-Phenylalanine. L-Arogenate <=> L-Phenylalanine + H2O + CO2 (R00691, EC 4.2.1.51). Catalysed by chorismate mutase / prephenate dehydratase: GU3_06740.
  L-Glutamate + L-Cysteine => gamma-L-Glutamyl-L-cysteine. ATP + L-Glutamate + L-Cysteine <=> ADP + Orthophosphate + gamma-L-Glutamyl-L-cysteine (R00894, EC 6.3.2.2). Catalysed by glutamate---cysteine ligase: GU3_04885.
  trans,trans-Farnesyl diphosphate <=> di-trans,poly-cis-Undecaprenyl diphosphate. trans,trans-Farnesyl diphosphate + 8 Isopentenyl diphosphate <=> di-trans,poly-cis-Undecaprenyl diphosphate + 8 Diphosphate (R06447, EC 2.5.1.31). Catalysed by undecaprenyl diphosphate synthase: GU3_12970.
  trans,trans-Farnesyl diphosphate <=> all-trans-Octaprenyl diphosphate. trans,trans-Farnesyl diphosphate + 5 Isopentenyl diphosphate <=> all-trans-Octaprenyl diphosphate + 5 Diphosphate (R09248, EC 2.5.1.90). Catalysed by octaprenyl-diphosphate synthase: GU3_05440.
  Acyl-carrier protein + Malonyl-CoA <=> Malonyl-[acyl-carrier protein]. Malonyl-CoA + Acyl-carrier protein <=> CoA + Malonyl-[acyl-carrier protein] (R01626, EC 2.3.1.39). Catalysed by [acyl-carrier-protein] S-malonyltransferase: GU3_09860.
  Acetyl-CoA <=> Malonyl-CoA. ATP + Acetyl-CoA + HCO3- <=> ADP + Orthophosphate + Malonyl-CoA (R00742, EC 6.4.1.2). Catalysed by acetyl-CoA carboxylase, biotin carboxylase subunit: GU3_05690; acetyl-CoA carboxylase carboxyl transferase subunit alpha: GU3_12910; acetyl-CoA carboxylase carboxyl transferase subunit beta: GU3_11840; acetyl-CoA carboxylase biotin carboxyl carrier protein: GU3_05695.
  Acetaldehyde <=> Acetate. Acetaldehyde + NAD+ + H2O <=> Acetate + NADH + H+ (R00710, EC 1.2.1.3). Catalysed by aldehyde dehydrogenase (NAD+): GU3_06800, GU3_07990.
  Acetate <=> Acetyl-CoA. ATP + Acetate + CoA <=> AMP + Diphosphate + Acetyl-CoA (R00235, EC 6.2.1.1). Catalysed by acetyl-CoA synthetase: GU3_05705, GU3_11730.
  Propanoyl-CoA + Acetyl-CoA <=> 2-Methylacetoacetyl-CoA. Propanoyl-CoA + Acetyl-CoA <=> CoA + 2-Methylacetoacetyl-CoA (R00927, EC 2.3.1.16). Catalysed by acetyl-CoA acyltransferase: fadA, fadI.
  cis-beta-D-Glucosyl-2-hydroxycinnamate <=> cis-2-Hydroxycinnamate. cis-beta-D-Glucosyl-2-hydroxycinnamate + H2O <=> cis-2-Hydroxycinnamate + D-Glucose (R04998, EC 3.2.1.21). Catalysed by beta-glucosidase: GU3_02110.
  Acetaldehyde <=> Acetate. Acetaldehyde + NADP+ + H2O <=> Acetate + NADPH + H+ (R00711, EC 1.2.1.-). Catalysed by aldehyde dehydrogenase: GU3_08785.
  Malonyl-CoA <=> Dodecanoyl-[acyl-carrier protein]. Malonyl-CoA + Acetyl-CoA <=> Dodecanoyl-[acyl-carrier protein] (R11671). Catalysed by 3-oxoacyl-[acyl-carrier protein] reductase: fabG (GU3_00400), GU3_05015, fabG (GU3_09865), GU3_12610, fabG (GU3_15170); [acyl-carrier-protein] S-malonyltransferase: GU3_09860.
  Oxaloacetate <=> Phosphoenolpyruvate. ATP + Oxaloacetate <=> ADP + Phosphoenolpyruvate + CO2 (R00341, EC 4.1.1.49). Catalysed by phosphoenolpyruvate carboxykinase (ATP): GU3_01075.
  Pyruvate <=> Phosphoenolpyruvate. ATP + Pyruvate + H2O <=> AMP + Phosphoenolpyruvate + Orthophosphate (R00199, EC 2.7.9.2). Catalysed by pyruvate, water dikinase: GU3_12055.
  Pyruvate <=> Phosphoenolpyruvate. ATP + Pyruvate <=> ADP + Phosphoenolpyruvate (R00200, EC 2.7.1.40). Catalysed by pyruvate kinase: GU3_10965.
  Pyruvate <=> Acetyl-CoA. Pyruvate + CoA + NAD+ <=> Acetyl-CoA + CO2 + NADH + H+ (R00209, EC 1.2.1.104). Catalysed by pyruvate dehydrogenase E1 component subunit alpha: GU3_11725; pyruvate dehydrogenase E1 component subunit beta: GU3_11720; pyruvate dehydrogenase E1 component: aceE (GU3_15345); dihydrolipoyl dehydrogenase: GU3_15335; pyruvate dehydrogenase E2 component (dihydrolipoyllysine-residue acetyltransferase): GU3_11715, GU3_15340.
  4-Coumarate <=> 4-Hydroxystyrene. 4-Coumarate <=> 4-Hydroxystyrene + CO2 (R02952, EC 4.1.1.102). Catalysed by flavin prenyltransferase: GU3_03765.
  Sinapyl alcohol <=> Syringyl lignin (R03919, EC 1.11.1.21). Catalysed by catalase-peroxidase: GU3_02315.
  L-Tyrosine <=> 3-(4-Hydroxyphenyl)pyruvate. L-Tyrosine + 2-Oxoglutarate <=> 3-(4-Hydroxyphenyl)pyruvate + L-Glutamate (R00734, EC 2.6.1.57, 2.6.1.9). Catalysed by histidinol-phosphate aminotransferase: GU3_10005, GU3_11280; aromatic-amino-acid transaminase: GU3_10435.
  Coniferyl alcohol <=> Guaiacyl lignin (R02596, EC 1.11.1.21). Catalysed by catalase-peroxidase: GU3_02315.
  4-Coumaryl alcohol <=> p-Hydroxyphenyl lignin (R04007, EC 1.11.1.21). Catalysed by catalase-peroxidase: GU3_02315.
  Dimethylallyl diphosphate <=> tRNA containing 6-isopentenyladenosine. Dimethylallyl diphosphate + tRNA adenine <=> Diphosphate + tRNA containing 6-isopentenyladenosine (R01122, EC 2.5.1.75). Catalysed by tRNA dimethylallyltransferase: miaA (GU3_05410).
  Dimethylallyl diphosphate <=> 1-Hydroxy-2-methyl-2-butenyl 4-diphosphate. Dimethylallyl diphosphate + 2 Oxidized ferredoxin + H2O <=> 1-Hydroxy-2-methyl-2-butenyl 4-diphosphate + 2 Reduced ferredoxin + 2 H+ (R08210, EC 1.17.7.4). Catalysed by 4-hydroxy-3-methylbut-2-en-1-yl diphosphate reductase: ispH.
  Menaquinone <=> Menaquinol. Menaquinone + H+ + NADH <=> Menaquinol + NAD+ (R02964, EC 1.6.5.2). Catalysed by NAD(P)H dehydrogenase (quinone): GU3_14475.
  Phylloquinol <=> Phylloquinone. Phylloquinone + NADH + H+ <=> Phylloquinol + NAD+ (R03816, EC 1.6.5.2). Catalysed by NAD(P)H dehydrogenase (quinone): GU3_14475.
  L-Valine <=> 3-Methyl-2-oxobutanoic acid. L-Valine + Pyruvate <=> 3-Methyl-2-oxobutanoic acid + L-Alanine (R01215, EC 2.6.1.66). Catalysed by valine--pyruvate aminotransferase: avtA (GU3_01890); alanine-synthesizing transaminase: GU3_06655.
  2-Oxoglutarate <=> Succinyl-CoA. 2-Oxoglutarate + CoA + NAD+ <=> Succinyl-CoA + CO2 + NADH + H+ (R08549, EC 1.2.1.105). Catalysed by 2-oxoglutarate dehydrogenase E1 component: sucA (GU3_09305); dihydrolipoyl dehydrogenase: GU3_15335; 2-oxoglutarate dehydrogenase E2 component (dihydrolipoamide succinyltransferase): GU3_09310.
  L-Glutamate <=> 2-Oxoglutarate. 2 L-Glutamate + NADP+ <=> L-Glutamine + 2-Oxoglutarate + NADPH + H+ (R00114, EC 1.4.1.13). Catalysed by glutamate synthase (NADPH) large chain: gltB (GU3_03910); glutamate synthase (NADPH) small chain: gltD (GU3_03905).
  L-Glutamate <=> L-Glutamyl 5-phosphate. ATP + L-Glutamate <=> ADP + L-Glutamyl 5-phosphate (R00239, EC 2.7.2.11). Catalysed by glutamate 5-kinase: GU3_06040.
  L-Glutamate <=> N-Acetyl-L-glutamate. Acetyl-CoA + L-Glutamate <=> CoA + N-Acetyl-L-glutamate (R00259, EC 2.3.1.1). Catalysed by amino-acid N-acetyltransferase: GU3_11950.
  N-Acetyl-L-glutamate <=> N-Acetyl-L-glutamate 5-phosphate. ATP + N-Acetyl-L-glutamate <=> ADP + N-Acetyl-L-glutamate 5-phosphate (R02649, EC 2.7.2.8). Catalysed by acetylglutamate kinase: GU3_00980.
  L-Glutamate + L-Aspartate 4-semialdehyde <=> 2-Oxoglutarate + L-2,4-Diaminobutanoate (R06977, EC 2.6.1.76). Catalysed by diaminobutyrate-2-oxoglutarate transaminase: GU3_11465.
  Uroporphyrinogen I <=> Coproporphyrinogen I. Uroporphyrinogen I <=> Coproporphyrinogen I + 4 CO2 (R04972, EC 4.1.1.37). Catalysed by uroporphyrinogen decarboxylase: hemE.
  Heme <=> Heme O. Heme + H2O + trans,trans-Farnesyl diphosphate <=> Heme O + Diphosphate (R07411, EC 2.5.1.141). Catalysed by heme o synthase: GU3_01190, GU3_03355.
  Heme O <=> Heme A. Heme O + H2O + 2 Acceptor <=> Heme A + 2 Reduced acceptor (R07412, EC 1.17.99.9). Catalysed by heme a synthase: GU3_03350.
  3-Phospho-D-glycerate <=> 3-Phospho-D-glyceroyl phosphate. ATP + 3-Phospho-D-glycerate <=> ADP + 3-Phospho-D-glyceroyl phosphate (R01512, EC 2.7.2.3). Catalysed by phosphoglycerate kinase: pgk (GU3_13050).
  3-Phospho-D-glycerate <=> 3-Phosphonooxypyruvate. 3-Phospho-D-glycerate + NAD+ <=> 3-Phosphonooxypyruvate + NADH + H+ (R01513, EC 1.1.1.95). Catalysed by D-3-phosphoglycerate dehydrogenase / 2-oxoglutarate reductase: GU3_12720.
  L-Serine <=> Pyruvate. L-Serine <=> Pyruvate + Ammonia (R00220, EC 4.3.1.17, 4.3.1.19). Catalysed by L-serine dehydratase: GU3_02615, GU3_09770; threonine dehydratase: GU3_02380, eutB (GU3_08040).
  L-Serine <=> O-Phospho-L-serine. O-Phospho-L-serine + H2O <=> L-Serine + Orthophosphate (R00582, EC 3.1.3.3). Catalysed by phosphoserine phosphatase: GU3_05060.
  O-Phospho-L-serine <=> 3-Phosphonooxypyruvate. O-Phospho-L-serine + 2-Oxoglutarate <=> 3-Phosphonooxypyruvate + L-Glutamate (R04173, EC 2.6.1.52). Catalysed by phosphoserine aminotransferase: GU3_11285.
  L-Cystathionine <=> L-Homocysteine. L-Cystathionine + H2O <=> L-Homocysteine + Ammonia + Pyruvate (R01286, EC 4.4.1.13). Catalysed by cysteine-S-conjugate beta-lyase: GU3_11145.
  L-Homocysteine <=> L-Methionine. 5-Methyltetrahydrofolate + L-Homocysteine <=> Tetrahydrofolate + L-Methionine (R00946, EC 2.1.1.13). Catalysed by 5-methyltetrahydrofolate--homocysteine methyltransferase: metH (GU3_04005).
  2-(2'-Methylthio)ethylmalic acid <=> 3-(2'-Methylthio)ethylmalic acid (R08620, EC 4.2.1.170). Catalysed by 3-isopropylmalate/(R)-2-methylmalate dehydratase large subunit: GU3_16050.
  2-Oxo-5-methylthiopentanoic acid <=> Homomethionine. 2-Oxo-5-methylthiopentanoic acid + L-Amino acid <=> Homomethionine + 2-Oxo acid (R08622, EC 2.6.1.-). Catalysed by branched-chain amino acid aminotransferase: GU3_02370.
  L-Homocysteine <=> L-Methionine. 5-Methyltetrahydropteroyltri-L-glutamate + L-Homocysteine <=> Tetrahydropteroyltri-L-glutamate + L-Methionine (R04405, EC 2.1.1.14). Catalysed by 5-methyltetrahydropteroyltriglutamate--homocysteine methyltransferase: GU3_09810.
  D-Glycerate <=> 2-Phospho-D-glycerate. D-Glycerate + ATP <=> 2-Phospho-D-glycerate + ADP (R08572, EC 2.7.1.165). Catalysed by glycerate 2-kinase: GU3_02805.
  2-Phospho-D-glycerate <=> Phosphoenolpyruvate. 2-Phospho-D-glycerate <=> Phosphoenolpyruvate + H2O (R00658, EC 4.2.1.11). Catalysed by enolase 1/2/3: eno (GU3_15135).

Name of this pathway: Biosynthesis of secondary metabolites - Oceanimonas sp. GK1
KEGG pathway oce01110
